One subsystem of Path2Models BMID000000140730, a genome-scale metabolic model of Staphylococcus aureus (strain ED98): 5 reactions and 4 genes.
The model assigns no subsystems; reactions are grouped by the KEGG pathway of their KEGG reaction, so a group may be only a fragment of its pathway. Arrows are two-way because the pipeline did not curate directions.

1. D-glyceraldehyde-3-phosphate aldose-ketose-isomerase, EC 5.3.1.1
   glycerone phosphate <=> D-glyceraldehyde 3-phosphate  (intracellular)
   Genes: SAAV_0740

2. 1D-myo-Inositol 3-phosphate phosphohydrolase, EC 3.1.3.25
   H2O + 1D-myo-inositol 3-phosphate(2-) <=> myo-inositol + phosphate  (intracellular)
   Genes: SAAV_1073

3. 1D-myo-Inositol 4-phosphate phosphohydrolase, EC 3.1.3.25
   H2O + 1D-myo-inositol 4-phosphate(2-) <=> myo-inositol + phosphate  (intracellular)
   Genes: SAAV_1073

4. 1D-myo-Inositol 1-phosphate phosphohydrolase, EC 3.1.3.25
   H2O + 1D-myo-inositol 1-phosphate(2-) <=> myo-inositol + phosphate  (intracellular)
   Genes: SAAV_1073

5. 1-Phosphatidyl-D-myo-inositol inositolphosphohydrolase, EC 3.1.4.3, 4.6.1.13
   H2O + a 1-phosphatidyl-1D-myo-inositol <=> 1,2-diacyl-sn-glycerol + 1D-myo-inositol 1-phosphate(2-)  (intracellular)
   Genes: SAAV_2071 or SAAV_0043

Genes: SAAV_0740, SAAV_1073, SAAV_2071, SAAV_0043

Subsystem: Inositol phosphate metabolism